lysine biosynthesis VI in an organism or community that the file does not name
Subsystem of Oxford Tomato Core Model (ljs1002/Shameer-et-al-Productivity-potential-of-CAM), a genome-scale metabolic model of an organism or community that the file does not name. It holds 8 reactions and 12 genes.

reaction | equation | compartment | EC | gene rule | PMID
ASPARTATEKIN_RXN_p: ASPARTATEKIN-RXN:Aspartate kinase | 0.1 aATP + L-ASPARTATE + 0.1 H+ + 0.9 ATP => L-BETA-ASPARTYL-P + 0.8 ADP + 0.2 aADP | plastid | 2.7.2.4 | (SOLYC11G040380.1) or (SOLYC01G005240.2) or (SOLYC11G040390.1) or (SOLYC11G072010.1) or (SOLYC06G064550.2) | -
ASPARTATE_SEMIALDEHYDE_DEHYDROGENASE_RXN_p: ASPARTATE-SEMIALDEHYDE-DEHYDROGENASE-RXN:Aspartate-semialdehyde dehydrogenase | L-BETA-ASPARTYL-P + H+ + NADPH => Pi + NADP + L-ASPARTATE-SEMIALDEHYDE | plastid | 1.2.1.11 | SOLYC01G005250.2 | -
DIHYDRODIPICSYN_RXN_p: DIHYDRODIPICSYN-RXN:dihydrodipicolinate synthase | Pyruvate + L-ASPARTATE-SEMIALDEHYDE => 2 H2O + 2-3-DIHYDRODIPICOLINATE + H+ | plastid | 4.2.1.52 | (SOLYC10G083110.1) or (SOLYC03G044660.2) | -
DIHYDROPICRED_RXN_NAD_p: DIHYDROPICRED-RXN:Dihydrodipicolinate reductase | NADH + 2-3-DIHYDRODIPICOLINATE + H+ => DELTA1-PIPERIDEINE-2-6-DICARBOXYLATE + NAD | plastid | 1.3.1.26 | (SOLYC03G026210.2) or (SOLYC01G098380.2) | -
RXN_7737_p: RXN-7737:NIL | H+ + DELTA1-PIPERIDEINE-2-6-DICARBOXYLATE + L-Glutamate + H2O => LL-DIAMINOPIMELATE + 2-KETOGLUTARATE | plastid | - | - | -
DIAMINOPIMEPIM_RXN_p: DIAMINOPIMEPIM-RXN:Diaminopimelate epimerase | LL-DIAMINOPIMELATE => MESO-DIAMINOPIMELATE | plastid | 5.1.1.7 | SOLYC09G005700.2 | -
DIAMINOPIMDECARB_RXN_p: DIAMINOPIMDECARB-RXN:Diaminopimelate decarboxylase | MESO-DIAMINOPIMELATE + H+ => L-Lysine + CARBON-DIOXIDE | plastid | 4.1.1.20 | SOLYC01G109850.2 | -
DIHYDROPICRED_RXN_NADP_p: DIHYDROPICRED-RXN:Dihydrodipicolinate reductase | H+ + NADPH + 2-3-DIHYDRODIPICOLINATE => NADP + DELTA1-PIPERIDEINE-2-6-DICARBOXYLATE | plastid | 1.3.1.26 | (SOLYC03G026210.2) or (SOLYC01G098380.2) | -

Genes: SOLYC01G109850.2, SOLYC03G026210.2, SOLYC01G098380.2, SOLYC09G005700.2, SOLYC11G040380.1, SOLYC01G005240.2, SOLYC11G040390.1, SOLYC11G072010.1, SOLYC06G064550.2, SOLYC10G083110.1, SOLYC03G044660.2, SOLYC01G005250.2